One subsystem of 749219.3 (emmamglass/PATHGENN), a genome-scale metabolic model of Moraxella catarrhalis RH4: 6 reactions and 1 gene.
The model file names no subsystems; reactions are grouped by the subsystem or pathway that their identifiers have in BiGG, VMH, KEGG or MetaCyc, so a group may be only a fragment of its pathway.
The model names genes by KEGG entries, such as mct:MCR_1025. These are probably homologs, not this organism's own genes.

reaction | equation | compartment | EC | gene rule | PMID
2-(2'-methylthio)ethylmalate hydroxymutase | 2-(2'-Methylthio)ethylmalate <-> 3-(2'-Methylthio)ethylmalate | cytosol | 5.4.4.- | mct:MCR_1025 | -
2-(3'-methylthio)heptylmalate hydroxymutase | 2-(7'-Methylthio)heptylmalate <-> 3-(7'-Methylthio)heptylmalate | cytosol | 5.4.4.- | mct:MCR_1025 | -
2-(3'-methylthio)butylmalate hydroxymutase | 2-(4'-Methylthio)butylmalate <-> 3-(4'-Methylthio)butylmalate | cytosol | 5.4.4.- | mct:MCR_1025 | -
2-(3'-methylthio)pentylmalate hydroxymutase | 2-(5'-Methylthio)pentylmalate <-> 3-(5'-Methylthio)pentylmalate | cytosol | 5.4.4.- | mct:MCR_1025 | -
2-(3'-methylthio)hexylmalate hydroxymutase | 2-(6'-Methylthio)hexylmalate <-> 3-(6'-Methylthio)hexylmalate | cytosol | 5.4.4.- | mct:MCR_1025 | -
2-(3'-methylthio)propylmalate hydroxymutase | 2-(3'-Methylthio)propylmalate <-> 3-(3'-Methylthio)propylmalate | cytosol | 5.4.4.- | mct:MCR_1025 | -

Subsystem: Glucosinolate biosynthesis